SRR9274872.asm1 (Gibbons-Lab/2021_microbiome_course_data): TCA cycle
Organism: an organism or community that the file does not name
5 reactions and 10 genes.
The model file names no subsystems; reactions are grouped by the subsystem or pathway that their identifiers have in BiGG, VMH, KEGG or MetaCyc, so a group may be only a fragment of its pathway.

1. FRD5, EC 1.3.99.1
   Fumarate + Menaquinol 6 => Menaquinone 6 + Succinate  (cytosol)

2. 2-oxoglutarate synthase (rev) (OOR3r), EC 1.2.7.3
   2-Oxoglutarate + CoA + Oxidized ferredoxin => H+ + CO2 + Reduced ferredoxin + Succinyl-CoA  (cytosol)
   Genes: k141_88_89 and k141_88_90

3. Pyruvate carboxylase (PC), EC 6.4.1.1
   ATP + Bicarbonate + Pyruvate => ADP + H+ + Oxaloacetate + Phosphate  (cytosol)
   Genes: k141_114_93 or k141_142_37 or k141_4_14 or k141_4_15 or k141_99_122 or (k141_142_37 and k141_4_14)

4. Pyruvate dehydrogenase (dihydrolipoamide dehydrogenase) reversible (PDHcr), EC 1.8.1.4
   Dihydrolipoamide + NAD+ => H+ + Lipoamide + NADH  (cytosol)
   Genes: k141_111_25 or k141_17_5 or k141_19_74

5. Oxoglutarate dehydrogenase (lipoamide) (AKGDa), EC 1.2.4.2
   2-Oxoglutarate + H+ + Lipoamide <=> CO2 + S Succinyldihydrolipoamide  (cytosol)

Genes: k141_88_89, k141_88_90, k141_114_93, k141_142_37, k141_4_14, k141_4_15, k141_99_122, k141_111_25, k141_17_5, k141_19_74